One subsystem of lane122s000528_shovill (franciscozorrilla/soil_auxo), a genome-scale metabolic model of an organism or community that the file does not name: 5 reactions and 2 genes.
The model file names no subsystems; reactions are grouped by the subsystem or pathway that their identifiers have in BiGG, VMH, KEGG or MetaCyc, so a group may be only a fragment of its pathway.

- Catechol + O2 → Cis,cis-Muconate + 2 H+ in the cytosol. Catechol 1,2-dioxygenase; (EC 1.13.11.1), no gene assigned.
- Cis,cis-Muconate + H+ ⇌ Mucolactone in the cytosol. Muconate cycloisomerase (EC 5.5.1.1), encoded by contig00001_615.
- Mucolactone ⇌ 5-Oxo-4,5-dihydrofuran-2-acetate in the cytosol. Mucolactone isomerase (EC 5.3.3.4), no gene assigned.
- 5-Oxo-4,5-dihydrofuran-2-acetate + H2O → 3-Oxoadipate + H+ in the cytosol. 3-oxoadipate enol-lactone hydrolase (EC 3.1.1.24), encoded by contig00006_38.
- 3-Oxoadipate + Succinyl-CoA → 3-Oxoadipyl-CoA + Succinate in the cytosol. 3-oxoadipate CoA-transferase (EC 2.8.3.6), no gene assigned.

Genes: contig00001_615, contig00006_38

Subsystem: Aromatic Compounds Degradation, B Ketoadipate pathway